One subsystem of Path2Models BMID000000141308, a genome-scale metabolic model of Klebsiella pneumoniae (strain 342): 4 reactions and 10 genes.
The model assigns no subsystems; reactions are grouped by the KEGG pathway of their KEGG reaction, so a group may be only a fragment of its pathway. Arrows are two-way because the pipeline did not curate directions.

- 2 H(+) + urea + H2O <-> CO(2) + 2 NH4(+) in the intracellular. Urea amidohydrolase (EC 3.5.1.5), encoded by KPK_0652 or KPK_0653 or KPK_0654 or MetaCyc_GI0B_652_MONOMER or MetaCyc_GI0B_653_MONOMER or MetaCyc_GI0B_654_MONOMER.
- 3 H(+) + urea-1-carboxylate + H2O <-> 2 CO(2) + 2 NH4(+) in the intracellular. urea-1-carboxylate amidohydrolase (EC 3.5.1.54), encoded by KPK_2627 or MetaCyc_GI0B_3849_MONOMER or MetaCyc_GI0B_2628_MONOMER.
- H2O + 4-amino-6-chloro-1,3,5-triazin-2-ol <-> 2 H(+) + ammelide + Cl(-) in the intracellular. 4-(ethylamino)-2-hydroxy-6-(isopropylamino)-1,3,5-triazine ethylaminohydrolase (EC 3.5.99.3), encoded by KPK_2302.
- H(+) + 4-ethylamino-6-isopropylamino-1,3,5-triazin-2-ol + H2O <-> N-isopropylammelide + ethylamine in the intracellular. 4-(Ethylamino)-2-hydroxy-6-(isopropylamino)-1,3,5-triazine ethylaminohydrolase (EC 3.5.99.3), encoded by KPK_2302.

Subsystem: Atrazine degradation